Glycerolipid metabolism - Helicobacter pylori oki102
KEGG pathway hpyb00561
Organism: Helicobacter pylori oki102 (Prokaryotes > Bacteria > Campylobacterota > Helicobacter)
Projected from a reference pathway through KEGG orthologs, so not all of it need apply to this organism.
Class: Metabolism > Lipid metabolism

Reactions
  1-Acyl-sn-glycerol 3-phosphate => Phosphatidate. Phosphatidate + CoA <=> 1-Acyl-sn-glycerol 3-phosphate + Acyl-CoA (R02241, EC 2.3.1.51). Catalysed by 1-acyl-sn-glycerol-3-phosphate acyltransferase: HPOKI102_07120.
  Acyl phosphate + sn-Glycerol 3-phosphate => 1-Acyl-sn-glycerol 3-phosphate. Acyl phosphate + sn-Glycerol 3-phosphate <=> 1-Acyl-sn-glycerol 3-phosphate + Orthophosphate (R12241, EC 2.3.1.275). Catalysed by acyl phosphate:glycerol-3-phosphate acyltransferase: HPOKI102_07625.
  1,2-Diacyl-sn-glycerol => Phosphatidate. ATP + 1,2-Diacyl-sn-glycerol <=> ADP + Phosphatidate (R02240, EC 2.7.1.107). Catalysed by diacylglycerol kinase (ATP): HPOKI102_03530.
  Glycerol <=> D-Glyceraldehyde. Glycerol + NADP+ <=> D-Glyceraldehyde + NADPH + H+ (R01041, EC 1.1.1.2). Catalysed by alcohol dehydrogenase (NADP+): HPOKI102_05795.
  Acyl-[acyl-carrier protein] => Acyl phosphate. Acyl-[acyl-carrier protein] + Orthophosphate <=> Acyl phosphate + Acyl-carrier protein (R12240, EC 2.3.1.274). Catalysed by phosphate acyltransferase: HPOKI102_01300.
